One subsystem of GCF_001421785 (apachecolab/GEM-Generation-Pipeline), a genome-scale metabolic model of an organism or community that the file does not name: 13 reactions and 11 genes.
The model file names no subsystems; reactions are grouped by the subsystem or pathway that their identifiers have in BiGG, VMH, KEGG or MetaCyc, so a group may be only a fragment of its pathway.

- Acetate + ATP <-> Acetyl-adenylate + Diphosphate in the cytosol. AADb, encoded by WP_056423158.1.
- Acetyl-adenylate + CoA <-> Acetyl-CoA + AMP in the cytosol. AADa, encoded by WP_056423158.1.
- Acetyl-CoA + Phosphate <-> Acetyl phosphate + CoA in the cytosol. Phosphotransacetylase (EC 2.3.1.8), encoded by WP_056421721.1.
- Hydroxy ethyl Thiamin diphosphate + Lipoamide <-> S-Acetyldihydrolipoamide + Thiamine diphosphate in the cytosol. 2-alpha-Hydroxyethylthiamine diphosphate lipoamide, encoded by WP_235523964.1.
- Acetate + ATP + CoA -> Acetyl-CoA + AMP + Diphosphate in the cytosol. Acetyl-CoA synthetase (EC 6.2.1.1), encoded by WP_056423158.1.
- D-Lactate + NAD+ <-> H+ + NADH + Pyruvate in the cytosol. D-lactate dehydrogenase (EC 1.1.1.28), encoded by WP_056426468.1.
- ATP [cytosol] + H2O [cytosol] + Sodium [cytosol] -> ADP [cytosol] + H+ [cytosol] + Sodium [extracellular space] + Phosphate [cytosol]. Sodium transport out via ABC system (EC 3.6.3.15, 3.6.3.7), encoded by WP_056423360.1 or WP_200911486.1.
- H+ + Oxaloacetate -> CO2 + Pyruvate in the cytosol. Oxaloacetate decarboxylase (EC 1.1.1.38, 1.1.1.40, 4.1.1.3), encoded by WP_056424977.1.
- Acetaldehyde + H+ + NADH <-> Ethanol + NAD+ in the cytosol. Alcohol dehydrogenase  reverse rxn  acetaldehyde   ethanol (EC 1.1.1.1, 1.1.1.71), encoded by WP_056422150.1 or WP_056422636.1.
- Ethanol + NAD+ <-> Acetaldehyde + H+ + NADH in the cytosol. Alcohol dehydrogenase (ethanol) (EC 1.1.1.1, 1.1.1.71), encoded by WP_056422636.1.
- Reduced glutathione + Methylglyoxal -> (R)-S-Lactoylglutathione in the cytosol. GLYCS_I, encoded by WP_056426584.1.
- H2O + (R)-S-Lactoylglutathione -> Reduced glutathione + H+ + L-Lactate in the cytosol. GLYCS_II, encoded by WP_056428613.1.
- Reduced glutathione + D-Lactaldehyde + NAD+ <-> H+ + (R)-S-Lactoylglutathione + NADH in the cytosol. D-Lactaldehyde NAD+ oxidoreductase (glutathione-formylating), encoded by WP_056422636.1.

Subsystem: Pyruvate metabolism